# Aminoacyl-tRNA biosynthesis - Sphingopyxis sp. MG
KEGG pathway spho00970
Organism: Sphingopyxis sp. MG (Prokaryotes > Bacteria > Alphaproteobacteria > Sphingopyxis)
The steps and any description are KEGG's general ones. This genome's genes are matched to them by orthology.
Class: Genetic Information Processing > Translation

Reactions:
- L-Tyrosine => L-Tyrosyl-tRNA(Tyr). ATP + L-Tyrosine + tRNA(Tyr) <=> AMP + Diphosphate + L-Tyrosyl-tRNA(Tyr) (R02918, EC 6.1.1.1). Catalysed by tyrosyl-tRNA synthetase: C3E99_11160.
- L-Alanine => L-Alanyl-tRNA. ATP + L-Alanine + tRNA(Ala) <=> AMP + Diphosphate + L-Alanyl-tRNA (R03038, EC 6.1.1.7). Catalysed by alanyl-tRNA synthetase: C3E99_05460.
- L-Arginine => L-Arginyl-tRNA(Arg). ATP + L-Arginine + tRNA(Arg) <=> AMP + Diphosphate + L-Arginyl-tRNA(Arg) (R03646, EC 6.1.1.19). Catalysed by arginyl-tRNA synthetase: C3E99_09480.
- L-Asparaginyl-tRNA(Asn) => L-Aspartyl-tRNA(Asn). L-Asparaginyl-tRNA(Asn) + L-Glutamate + Orthophosphate + ADP <=> L-Aspartyl-tRNA(Asn) + L-Glutamine + ATP + H2O (R04212, EC 6.3.5.6). Catalysed by aspartyl-tRNA(Asn)/glutamyl-tRNA(Gln) amidotransferase subunit A: gatA (C3E99_05930); aspartyl-tRNA(Asn)/glutamyl-tRNA(Gln) amidotransferase subunit B: gatB (C3E99_05935); aspartyl-tRNA(Asn)/glutamyl-tRNA(Gln) amidotransferase subunit C: C3E99_05925.
- L-Cysteine => L-Cysteinyl-tRNA(Cys). ATP + L-Cysteine + tRNA(Cys) <=> AMP + Diphosphate + L-Cysteinyl-tRNA(Cys) (R03650, EC 6.1.1.16). Catalysed by cysteinyl-tRNA synthetase: C3E99_02660.
- Glutaminyl-tRNA => L-Glutamyl-tRNA(Gln). Glutaminyl-tRNA + L-Glutamate + Orthophosphate + ADP <=> L-Glutamyl-tRNA(Gln) + L-Glutamine + ATP + H2O (R03905, EC 6.3.5.7). Catalysed by aspartyl-tRNA(Asn)/glutamyl-tRNA(Gln) amidotransferase subunit A: gatA; aspartyl-tRNA(Asn)/glutamyl-tRNA(Gln) amidotransferase subunit B: gatB; aspartyl-tRNA(Asn)/glutamyl-tRNA(Gln) amidotransferase subunit C: C3E99_05925.
- Glycine => Glycyl-tRNA(Gly). ATP + Glycine + tRNA(Gly) <=> AMP + Diphosphate + Glycyl-tRNA(Gly) (R03654, EC 6.1.1.14). Catalysed by glycyl-tRNA synthetase alpha chain: C3E99_09635; glycyl-tRNA synthetase beta chain: C3E99_09625.
- L-Histidine => L-Histidyl-tRNA(His). ATP + L-Histidine + tRNA(His) <=> AMP + Diphosphate + L-Histidyl-tRNA(His) (R03655, EC 6.1.1.21). Catalysed by histidyl-tRNA synthetase: C3E99_14045.
- L-Isoleucine => L-Isoleucyl-tRNA(Ile). ATP + L-Isoleucine + tRNA(Ile) <=> AMP + Diphosphate + L-Isoleucyl-tRNA(Ile) (R03656, EC 6.1.1.5). Catalysed by isoleucyl-tRNA synthetase: C3E99_15980.
- L-Leucine => L-Leucyl-tRNA. ATP + L-Leucine + tRNA(Leu) <=> AMP + Diphosphate + L-Leucyl-tRNA (R03657, EC 6.1.1.4). Catalysed by leucyl-tRNA synthetase: C3E99_18415.
- L-Lysine => L-Lysyl-tRNA. ATP + L-Lysine + tRNA(Lys) <=> AMP + Diphosphate + L-Lysyl-tRNA (R03658, EC 6.1.1.6). Catalysed by lysyl-tRNA synthetase, class I: C3E99_10580.
- L-Methionine => L-Methionyl-tRNA. ATP + L-Methionine + tRNA(Met) <=> AMP + Diphosphate + L-Methionyl-tRNA (R03659, EC 6.1.1.10). Catalysed by methionyl-tRNA synthetase: C3E99_07875.
- L-Methionyl-tRNA + 10-Formyltetrahydrofolate <=> Tetrahydrofolate + N-Formylmethionyl-tRNA (R03940, EC 2.1.2.9). Catalysed by methionyl-tRNA formyltransferase: C3E99_04770.
- L-Phenylalanine => L-Phenylalanyl-tRNA(Phe). ATP + L-Phenylalanine + tRNA(Phe) <=> AMP + Diphosphate + L-Phenylalanyl-tRNA(Phe) (R03660, EC 6.1.1.20). Catalysed by phenylalanyl-tRNA synthetase alpha chain: C3E99_18120; phenylalanyl-tRNA synthetase beta chain: C3E99_18115.
- L-Proline => L-Prolyl-tRNA(Pro). ATP + L-Proline + tRNA(Pro) <=> AMP + Diphosphate + L-Prolyl-tRNA(Pro) (R03661, EC 6.1.1.15). Catalysed by prolyl-tRNA synthetase: C3E99_08985.
- L-Serine => L-Seryl-tRNA(Ser). ATP + L-Serine + tRNA(Ser) <=> AMP + Diphosphate + L-Seryl-tRNA(Ser) (R03662, EC 6.1.1.11). Catalysed by seryl-tRNA synthetase: C3E99_04685.
- L-Threonine => L-Threonyl-tRNA(Thr). ATP + L-Threonine + tRNA(Thr) <=> AMP + Diphosphate + L-Threonyl-tRNA(Thr) (R03663, EC 6.1.1.3). Catalysed by threonyl-tRNA synthetase: C3E99_03765.
- L-Tryptophan => L-Tryptophanyl-tRNA(Trp). ATP + L-Tryptophan + tRNA(Trp) <=> AMP + Diphosphate + L-Tryptophanyl-tRNA(Trp) (R03664, EC 6.1.1.2). Catalysed by tryptophanyl-tRNA synthetase: trpS (C3E99_00015).
- L-Valine => L-Valyl-tRNA(Val). ATP + L-Valine + tRNA(Val) <=> AMP + Diphosphate + L-Valyl-tRNA(Val) (R03665, EC 6.1.1.9). Catalysed by valyl-tRNA synthetase: C3E99_06850.
- L-Aspartate => L-Aspartyl-tRNA(Asp). tRNA(Asp) + L-Aspartate + ATP <=> L-Aspartyl-tRNA(Asp) + Diphosphate + AMP (R05577, EC 6.1.1.12). Catalysed by aspartyl-tRNA synthetase: C3E99_10215.
- L-Glutamate => L-Glutamyl-tRNA(Glu). tRNA(Glu) + L-Glutamate + ATP <=> L-Glutamyl-tRNA(Glu) + Diphosphate + AMP (R05578, EC 6.1.1.17). Catalysed by glutamyl-tRNA synthetase: C3E99_09340, C3E99_18160.
- L-Serine => L-Seryl-tRNA(Sec). ATP + L-Serine + tRNA(Sec) <=> AMP + Diphosphate + L-Seryl-tRNA(Sec) (R08218, EC 6.1.1.11). Catalysed by seryl-tRNA synthetase: C3E99_04685.

Other genes on the map:
- C3E99_06130: tRNA-Ala [K14218]
- C3E99_07510: tRNA-Ala [K14218]
- C3E99_13985: tRNA-Ala [K14218]
- C3E99_00405: tRNA-Arg [K14219]
- C3E99_09615: tRNA-Arg [K14219]
- C3E99_13495: tRNA-Arg [K14219]
- C3E99_17245: tRNA-Arg [K14219]
- C3E99_11205: tRNA-Asn [K14220]
- C3E99_08195: tRNA-Asp [K14221]
- C3E99_14695: tRNA-Cys [K14222]
- C3E99_01545: tRNA-Gln [K14223]
- C3E99_16530: tRNA-Gln [K14223]
- C3E99_16435: tRNA-Glu [K14224]
- C3E99_18955: tRNA-Glu [K14224]
- C3E99_06175: tRNA-Gly [K14225]
- C3E99_15865: tRNA-Gly [K14225]
- C3E99_16335: tRNA-Gly [K14225]
- C3E99_05705: tRNA-His [K14226]
- C3E99_13990: tRNA-Ile [K14227]
- C3E99_02470: tRNA-Leu [K14228]
- C3E99_04395: tRNA-Leu [K14228]
- C3E99_06020: tRNA-Leu [K14228]
- C3E99_06085: tRNA-Leu [K14228]
- C3E99_06480: tRNA-Leu [K14228]
- C3E99_07160: tRNA-Lys [K14229]
- C3E99_09910: tRNA-Lys [K14229]
- C3E99_04915: tRNA-Met [K14230]
- C3E99_07995: tRNA-Met [K14230]
- C3E99_13970: tRNA-Met [K14230]
- C3E99_05295: tRNA-Phe [K14231]
- C3E99_05650: tRNA-Pro [K14232]
- C3E99_07985: tRNA-Pro [K14232]
- C3E99_08250: tRNA-Pro [K14232]
- C3E99_07740: tRNA-Ser [K14233]
- C3E99_07845: tRNA-Ser [K14233]
- C3E99_08360: tRNA-Ser [K14233]
- C3E99_08865: tRNA-Ser [K14233]
- C3E99_04535: tRNA-Thr [K14234]
- C3E99_08850: tRNA-Thr [K14234]
- C3E99_10990: tRNA-Thr [K14234]
- C3E99_10900: tRNA-Trp [K14235]
- C3E99_06050: tRNA-Tyr [K14236]
- C3E99_06645: tRNA-Val [K14237]
- C3E99_08340: tRNA-Val [K14237]
- C3E99_12265: tRNA-Val [K14237]
